Sulfur cycle - Rippkaea orientalis PCC 8802
KEGG pathway cyh01320
Organism: Rippkaea orientalis PCC 8802 (Prokaryotes > Bacteria > Cyanobacteriota > Rippkaea)
The steps and any description are KEGG's general ones. This genome's genes are matched to them by orthology.
Class: Pathway map

## Assimilatory sulfate reduction, sulfate => H2S (module M00176, complete in this genome)
Step 1: Sulfate => Adenylyl sulfate. ATP + Sulfate <=> Diphosphate + Adenylyl sulfate (R00529, EC 2.7.7.4). Catalysed by sulfate adenylyltransferase: Cyan8802_0573.
Step 2: Adenylyl sulfate => 3'-Phosphoadenylyl sulfate. ATP + Adenylyl sulfate <=> ADP + 3'-Phosphoadenylyl sulfate (R00509, EC 2.7.1.25). Catalysed by adenylylsulfate kinase: Cyan8802_4040.
Step 3: 3'-Phosphoadenylyl sulfate => Sulfite. Thioredoxin + 3'-Phosphoadenylyl sulfate <=> Thioredoxin disulfide + Sulfite + Adenosine 3',5'-bisphosphate (R02021, EC 1.8.4.8). Catalysed by phosphoadenosine phosphosulfate reductase: Cyan8802_0260.
Step 4: Sulfite => Hydrogen sulfide. Hydrogen sulfide + 6 Oxidized ferredoxin + 3 H2O <=> Sulfite + 6 Reduced ferredoxin + 6 H+ (R00859, EC 1.8.7.1). Catalysed by sulfite reductase (ferredoxin): Cyan8802_1667.

## Further reactions
* Hydrogen sulfide => L-Cysteine. O-Acetyl-L-serine + Hydrogen sulfide <=> L-Cysteine + Acetate (R00897, EC 2.5.1.47). Catalysed by cysteine synthase: Cyan8802_0444, Cyan8802_2138.

## Other genes on the map
* Cyan8802_3834: DoxX family protein [K16937; EC 1.8.5.2]

## Modules complete in this genome
* Cysteine biosynthesis, serine => cysteine (M00021)
* Assimilatory sulfate reduction, sulfate => H2S (M00176)
